226185.9 (emmamglass/PATHGENN), a genome-scale metabolic model of Enterococcus faecalis V583: subsystems with one or two reactions
The model file names no subsystems; reactions are grouped by the subsystem or pathway that their identifiers have in BiGG, VMH, KEGG or MetaCyc, so a group may be only a fragment of its pathway.
Gene identifiers with a prefix, such as efl:EF62_1273, appear to be sequence matches in KEGG and can belong to other species.

Naphthalene degradation
1. Alcohol:Nad+ Oxidoreductase (rxn31891_c), EC 1.1.1.1
   (2-Naphthyl)methanol + NAD ⇌ 2-Naphthaldehyde + NADH + H+  (cytosol)
   Genes: efl:EF62_1273 or btw:BF38_4662 or efa:EF0111 or efa:EF1826
2. 1-Hydroxymethylnaphthalene:Nad+ Oxidoreductase (rxn04726_c), EC 1.1.1.1
   1-Naphthalenemethanol + NAD ⇌ 1-Naphthaldehyde + NADH + H+  (cytosol)
   Genes: efl:EF62_1273 or btw:BF38_4662 or efa:EF0111 or efa:EF1826

cyanate degradation
1. Carbonic acid hydro-lyase (rxn37640_c), EC 4.2.1.1
   H2CO3 + H+ ⇌ H2O + CO2  (cytosol)
   Genes: efa:EF1711 or fsy:FsymDg_3559 or psni:NIBR502771_16695 or alg:AQULUS_11450

Styrene degradation
1. Acrylamidase (rxn38278_c), EC 3.5.1.4
   Acrylamide + H2O → Acrylate + NH3  (cytosol)
   Genes: spm:spyM18_2055 or efa:EF2983 or efa:EF0737 or lagg:B0E33_10030 or vei:Veis_0353
2. rxn03704 (rxn03704_c), EC 1.13.11.2
   3-Vinylcatechol + O2 → 2-Hydroxy-6-oxoocta-2,4,7-trienoate + H+  (cytosol)
   Genes: efa:EF0656 or efq:DR75_1299

pyruvate fermentation to acetate and lactate I
1. Pyruvate Dehydrogenase (rxn30418_c), EC 1.2.1.-, 1.2.1.M10, 1.2.4.1
   Pyruvate + NAD + CoA ⇌ NADH + CO2 + Acetyl-CoA  (cytosol)
   Genes: efa:EF1661 or efa:EF1355 or efa:EF1353 or efa:EF1354 or efa:EF1356

superpathway of cytosolic glycolysis (plants), pyruvate dehydrogenase and TCA cycle
1. 2-Oxoglutarate dehydrogenase complex (rxn17745_c), EC 1.2.1.M9, 1.2.4.2, 1.8.1.4
   2-Oxoglutarate + NAD + CoA ⇌ Succinyl-CoA + NADH + CO2  (cytosol)
   Genes: efa:EF1661 or efa:EF1356

unsaturated, even numbered fatty acid beta-oxidation
1. Atech2 (rxn32636_c), EC 4.2.1.119, 4.2.1.17, 4.2.1.55
   3-Hydroxybutanoyl-CoA ⇌ H2O + Crotonyl-CoA  (cytosol)
   Genes: dex:HWD60_13890

Retinol metabolism
1. Retinol Dehydrogenase (rxn32074_c), EC 1.1.1.1, 1.1.1.105
   Retinol + NAD ⇌ Retinal + NADH + H+  (cytosol)
   Genes: btw:BF38_4662 or efa:EF0111 or efa:EF1826

C5-Branched dibasic acid metabolism
1. Itaconate--CoA ligase (ADP-forming) (rxn30152_c), EC 6.2.1.5
   Itaconate + ATP + CoA ⇌ Itaconyl-CoA + ADP + Phosphate  (cytosol)
   Genes: asc:ASAC_1072

Phenylpropanoid biosynthesis
1. S-Adenosyl-L-Methionine:Caffeoyl-Coa 3-O-Methyltransferase (rxn33703_c), EC 2.1.1.104
   5-Hydroxyferuloyl-CoA + S-Adenosyl-L-methionine ⇌ Sinapoyl-CoA + S-Adenosyl-homocysteine + H+  (cytosol)
   Genes: mhd:Marky_1547
2. Beta-D-Glucosyl-2-Coumarinate Glucohydrolase (rxn33569_c), EC 3.2.1.21
   beta-D-Glucosyl-2-coumarinate + H2O ⇌ 2-Coumarinate + beta-D-Glucose  (cytosol)
   Genes: noa:BKM31_32915 or efa:EF1238

Caprolactam degradation
1. epsilon-Caprolactone lactonohydrolase (rxn02663_c), EC 3.1.1.-, 3.1.1.17
   2-Oxepanone + H2O → 6-Hydroxyhexanoate + H+  (cytosol)
   Genes: amyc:CU254_15790 or lmoi:VV02_16325 or lmoi:VV02_08280 or msq:BKP64_01670 or gim:F1728_26430

Lipoic acid metabolism
1. ATP:lipoate adenylyltransferase (rxn15699_c), EC 2.7.7.63
   (R)-Lipoic acid + ATP → PPi + Lipoyl-AMP  (cytosol)
   Genes: plh:VT85_09320 or efa:EF0650 or efa:EF2741
2. rxn07585 (rxn07585_c), EC 2.7.7.63
   Lipoyl-AMP + Apoprotein ⇌ Protein N6-(lipoyl)lysine + AMP + 2 H+  (cytosol)
   Genes: plh:VT85_09320 or efa:EF0650 or efa:EF2741

Biosynthesis of unsaturated fatty acids
1. rxn07573 (rxn07573_c), EC 1.1.1.-
   3-Oxostearoyl-CoA + NADPH + H+ ⇌ 3-Hydroxystearoyl-CoA + NADP  (cytosol)
   Genes: mpli:E1742_00135 or pmat:BBI11_09450 or efa:EF1773 or efa:EF1667 or efa:EF2881

Butirosin and neomycin biosynthesis
1. FMNH2:NAD+ oxidoreductase (rxn03974_c), EC 1.5.1.-, 1.5.1.29, 1.5.1.39
   NAD + FMNH2 ⇌ NADH + FMN + H+  (cytosol)
   Genes: ljf:FI9785_1677 or lac:LBA1833
2. FMN reductase (rxn13939_c), EC 1.5.1.-, 1.5.1.29, 1.5.1.38
   NADPH + FMN + H+ ⇌ NADP + FMNH2  (cytosol)
   Genes: efi:OG1RF_10953

Synthesis and degradation of ketone bodies
1. Hydroxymethylglutaryl Coa Synthase, Mitochondrial (rxn30395_c), EC 2.3.3.10, 4.1.3.5
   Acetoacetyl-CoA + H2O + Acetyl-CoA → HMG-CoA + CoA + H+  (cytosol)
   Genes: efa:EF1363

Ether lipid metabolism
1. R07385 (rxn33140_c), EC 3.1.4.4
   Plasmenylethanolamine + H2O ⇌ 2-Acyl-1-(1-alkenyl)-sn-glycero-3-phosphate + H+ + Aminoethanol  (cytosol)
   Genes: mah:MEALZ_1687

Steroid hormone biosynthesis
1. Estrone 3-sulfate sulfohydrolase (rxn02798_c), EC 3.1.6.1, 3.1.6.2
   Estrone 3-sulfate + H2O → Estrone + Sulfate + H+  (cytosol)
   Genes: vir:X953_15095

glycerol degradation V
1. Phosphoenolpyruvate:glycerone phosphotransferase (rxn00745_c), EC 2.7.1.121
   Glycerone + Phosphoenolpyruvate → Pyruvate + Glycerone-phosphate  (cytosol)
   Genes: efa:EF1360 or efa:EF1361 or efa:EF1359 or rhr:CKA34_20025 or cai:Caci_1098

molybdenum cofactor biosynthesis
1. ATP:molybdopterin adenylyltransferase (rxn16574_c), EC 2.7.7.75
   Molybdopterin + ATP ⇌ 5'-O-{[({[(5aR,8R,9aR)-2-amino-4-oxo-6-sulfanyl-7-sulfido-3,5,5a,8,9a,10-hexahydro-4H-pyrano[3,2-g]pteridin-8-yl]methoxy}phosphinato)oxy]phosphinato}adenosine + PPi  (cytosol)
   Genes: efd:EFD32_1208 or lua:D4A81_10525
2. Adenylyl-Molybdopterin:Molybdate Molybdate Transferase (Amp-Forming) (rxn16583_c), EC 2.10.1.1
   Molybdate + 5'-O-{[({[(5aR,8R,9aR)-2-amino-4-oxo-6-sulfanyl-7-sulfido-3,5,5a,8,9a,10-hexahydro-4H-pyrano[3,2-g]pteridin-8-yl]methoxy}phosphinato)oxy]phosphinato}adenosine + H+ ⇌ Mo-molybdopterin + H2O + AMP  (cytosol)
   Genes: iva:Isova_2221 or aai:AARI_04680 or dsa:Desal_3184 or efq:DR75_465

enterobacterial common antigen biosynthesis
1. Udp-N-Acetyl-D-Glucosamine:Undecaprenyl-Phosphate N-Acetyl-D-Glucosamine Phosphotransferase (rxn08040_c), EC 2.7.8.33
   UDP-N-acetylglucosamine + Undecaprenylphosphate ⇌ Undecaprenyl diphospho N-acetyl-glucosamine + UMP  (cytosol)
   Genes: efa:EF2198

Aminoacyl-tRNA biosynthesis
1. Glu-Trna(Gln):L-Glutamine Amido-Ligase(Adp-Forming) (rxn10534_c), EC 6.3.5.7
   Glu-tRNA(Gln) + H2O + ATP + L-Glutamine ⇌ Gln-tRNA(Gln) + ADP + Phosphate + L-Glutamate + H+  (cytosol)
   Genes: ert:EUR_22340 or efa:EF0725 or efa:EF0726 or efa:EF0724
2. Asp-tRNA(Asn):L-glutamine amido-ligase (ADP-forming) (rxn11595_c), EC 6.3.5.6
   Asn-tRNA(Asn) + ADP + Phosphate + L-Glutamate + 2 H+ ⇌ Asp-tRNA(Asn) + H2O + ATP + L-Glutamine  (cytosol)
   Genes: ert:EUR_22340 or efa:EF0725 or efa:EF0726 or efa:EF0724

base-degraded thiamine salvage
1. 4-amino-5-aminomethyl-2-methylpyrimidine aminohydrolase (rxn16839_c), EC 3.5.99.2
   NH3 + Toxopyrimidine → (4-amino-2-methylpyrimidin-5-yl)methanaminium + H2O + H+  (cytosol)
   Genes: efa:EF2767

Histidine metabolism
1. Imidazole acetaldehyde:NAD+ oxidoreductase (rxn32516_c), EC 1.2.1.3
   Imidazole acetaldehyde + H2O + NAD ⇌ 4-Imidazoleacetate + NADH + 2 H+  (cytosol)
   Genes: efi:OG1RF_10198 or sld:T261_0279

citrate lyase activation
1. Atp:3'-Dephospho-Coa 5-Triphosphoribosyltransferase (rxn09320_c), EC 2.4.2.52, 2.7.8.25
   Dephospho-CoA + ATP ⇌ 2'-(5''-triphosphoribosyl)-3'-dephospho-CoA + Adenine  (cytosol)
   Genes: lrt:LRI_0444 or efa:EF3315 or auh:AWM75_07060

Clavulanic acid biosynthesis
1. clavulanate:NADP+ oxidoreductase (rxn14321_c)
   Clavulanate-9-aldehyde + NADPH + H+ ⇌ Clavulanate + NADP  (cytosol)
   Genes: svi:Svir_33490

Lipopolysaccharide biosynthesis
1. CTP:3-deoxy-D-manno-octulosonate cytidylyltransferase (rxn02405_c), EC 2.7.7.38
   KDO + CTP → CMP-KDO + PPi + H+  (cytosol)
   Genes: lyj:FKV23_08795

S-methyl-5'-thioadenosine degradation III
1. S-Methyl-5'-Thioadenosine Amidohydrolase (rxn16503_c), EC 3.5.4.31
   H2O + H+ + 5-Methylthioadenosine ⇌ 5'-Deoxy-5'-methylthioinosine + NH3  (cytosol)
   Genes: efi:OG1RF_10995 or barc:AOA65_0827

Penicillin and cephalosporin biosynthesis
1. Cephalosporin-C acetylhdrolase (rxn02196_c), EC 3.1.1.41
   Cephalosporin C + H2O ⇌ Deacetylcephalosporin C + Acetate + H+  (cytosol)
   Genes: efa:EF1236

Biosynthesis of ansamycins
1. 1-deoxy-1-imino-D-erythrose 4-phosphate synthase (rxn38499_c), EC 2.2.1.1
   Aminofructose 6-phosphate + ribose-5-phosphate ⇌ Iminoerythrose 4-phosphate + Sedoheptulose7-phosphate  (cytosol)
   Genes: apv:Apar_0129 or efi:OG1RF_11300 or efl:EF62_1961

Carbon fixation in photosynthetic organisms
1. Transketolase, Putative (rxn31366_c), EC 2.2.1.1
   D-fructose-6-phosphate + Glyceraldehyde3-phosphate ⇌ D-Erythrose4-phosphate + D-Xylulose5-phosphate  (cytosol)
   Genes: apv:Apar_0129 or efi:OG1RF_11300 or efl:EF62_1961
2. Sedoheptulose 1,7-Bisphosphate D-Glyceraldehyde-3-Phosphate-Lyase (rxn31868_c), EC 4.1.2.-, 4.1.2.13
   Glycerone-phosphate + D-Erythrose4-phosphate ⇌ Sedoheptulose 1,7-bisphosphate  (cytosol)
   Genes: efa:EF1167

superpathway of seleno-compound metabolism
1. O3-Acetyl-L-serine acetate-lyase (adding hydrogen sulfide) (rxn35480_c), EC 2.5.1.47
   O-Acetyl-L-serine + Selenide ⇌ Selenocysteine + Acetate  (cytosol)
   Genes: efa:EF1584 or efa:EF0289

ribose phosphorylation
1. D-Ribose Pyranase (rxn11775_c), EC 5.-.-.-, 5.4.99.-, 5.4.99.62
   Ribose ⇌ beta-D-Ribofuranose  (cytosol)
   Genes: efa:EF2960

Carbon fixation pathways in prokaryotes
1. Propanoyl-Coa:Nadp+ 2-Oxidoreductase, Nucleus (rxn35427_c), EC 1.3.1.-, 1.3.1.84
   NADP + Propionyl-CoA ⇌ NADPH + H+ + Acrylyl-CoA  (cytosol)
   Genes: efl:EF62_2815

superpathway of (Kdo)2-lipid A biosynthesis
1. D-Arabinose-5-Phosphate Aldose-Ketose-Isomerase (rxn32044_c), EC 5.3.1.13
   D-Ribulose5-phosphate ⇌ D-Arabinose5-phosphate  (cytosol)
   Genes: pig:EGT29_04010 or lul:LPB138_02015

vancomycin resistance I
1. D-Alanine:(R)-Lactate Ligase (Adp-Forming) (rxn16431_c), EC 6.1.2.1
   ATP + D-Alanine + D-Lactate ⇌ (2R)-2-(D-Alanyloxy)propanoic acid + ADP + Phosphate  (cytosol)
   Genes: efa:EF2294

lactose degradation II
1. 3-Ketolactose Hydrolase (rxn38162_c), EC 3.2.1.23
   3-Ketolactose + H2O ⇌ 3-Keto-beta-D-galactose + beta-D-Glucose  (cytosol)
   Genes: pmw:B2K_29645 or tep:TepRe1_0750

Glycosphingolipid biosynthesis - ganglio series
1. N-Acetyl-D-galactosaminyl-(N-acetylneuraminyl)-D-galactosyl-D- glucosylceramide N-acetylhexosaminohydrolase (rxn15478_c), EC 3.2.1.52
   GM2 + H2O ⇌ GM3 + N-Acetyl-beta-D-galactosamine  (cytosol)
   Genes: efa:EF0114 or vig:BKP57_05100

N-Glycan biosynthesis
1. GDPmannose:dolichyl-phosphate O-beta-D-mannosyltransferase (rxn05918_c), EC 2.4.1.83
   Dolichyl phosphate + H+ + GDP-mannose ⇌ Dolichyl phosphate D-mannose + GDP  (cytosol)
   Genes: kbs:EPA93_22615 or mag:amb1082

beta-alanine biosynthesis II
1. Propionate--Coa Ligase (rxn28089_c), EC 6.2.1.1, 6.2.1.17
   ATP + CoA + Propionate → PPi + AMP + H+ + Propionyl-CoA  (cytosol)
   Genes: llm:llmg_0627 or msv:Mesil_1587

sulfide oxidation III (persulfide dioxygenase)
1. S-sulfanylglutathione:oxygen oxidoreductase (rxn14050_c), EC 1.13.11.18
   S-Sulfanylglutathione + H2O + O2 → GSH + H+ + Sulfite  (cytosol)
   Genes: mali:EYF70_29050

poly(ribitol phosphate) wall teichoic acid biosynthesis I (B. subtilis)
1. Udp-N-Acetyl-D-Mannosamine:N-Acetyl-Beta-D-Glucosaminyldiphosphoundecaprenol Beta-1,4-N-Acetylmannosaminyltransferase (rxn03852_c), EC 2.4.1.187
   Undecaprenyl diphospho N-acetyl-glucosamine + UDP-N-acetyl-D-mannosamine ⇌ N-Acetyl-beta-D-mannosaminyl-1,4-N-acetyl-D- glucosaminyldiphosphoundecaprenol + UDP  (cytosol)

L-lysine biosynthesis I
1. L-Aspartate-4-Semialdehyde Hydro-Lyase (Adding Pyruvate And Cyclizing) (rxn01644_c), EC 4.2.1.52
   Pyruvate + L-Aspartate4-semialdehyde → Dihydrodipicolinate + 2 H2O + H+  (cytosol)

nitrogen fixation II (flavodoxin)
1. Reduced Flavodoxin:Dinitrogen Oxidoreductase (Atp-Hydrolysing) (rxn20288_c), EC 1.19.6.1
   H2O + ATP + 7 H+ + N2 + 6 Reduced-flavodoxins ⇌ ADP + Phosphate + 2 NH3 + 6 Oxidized-flavodoxins  (cytosol)

L-methionine biosynthesis IV (archaea)
1. rxn41427_c, EC 2.8.1.m
   2 Reduced-ferredoxins + 3 H+ + H2S + L-Aspartate4-semialdehyde ⇌ 2 Oxidized-ferredoxins + H2O + Homocysteine  (cytosol)

nitrite-dependent anaerobic methane oxidation
1. R09996 (rxn16842_c)
   2 NO ⇌ O2 + N2  (cytosol)

rubber biosynthesis
1. Farnesyl Diphosphate:Isopentenyl Diphosphate Farnesyl Cistransferase (rxn03843_c), EC 2.5.1.-
   Isopentenyldiphosphate + Farnesyldiphosphate → trans,trans,cis-Geranylgeranyl diphosphate + PPi + H+  (cytosol)

iron reduction and absorption
1. RXN-9458.ce (rxn25583_c)
   2 Fe2+ [extracellular] ⇌ 2 Fe2+ [cytosol]

hydrogen production I
1. bifurcating [FeFe] hydrogenase (rxn22535_c), EC 1.12.1.4
   NAD + 2 H2 + 2 Oxidized-ferredoxins ⇌ NADH + 3 H+ + 2 Reduced-ferredoxins  (cytosol)

C4 photosynthetic carbon assimilation cycle, NAD-ME type
1. L-aspartate transport via diffusion (extracellular to periplasm) (rxn08170_c)
   L-Aspartate [extracellular] ⇌ L-Aspartate [cytosol]